Pyrimidine catabolism in Enterococcus saccharolyticus ATCC 43076
Subsystem of AGORA2 Enterococcus saccharolyticus ATCC 43076, a genome-scale metabolic model of Enterococcus saccharolyticus ATCC 43076, version 2.01. It holds 18 reactions and 15 genes.

reaction | equation | compartment | EC | gene rule | PMID
2DOHMC5DPT: ATP:2-deoxy-5-hydroxymethylcytidine-5-diphosphate phosphotransferase | 2-Deoxy-5-hydroxymethylcytidine-5-diphosphate + ATP <-> 2-Deoxy-5-hydroxymethylcytidine-5-triphosphate + ADP | cytosol | - | WP_016176110.1 | -
CSND: Cytosine Deaminase | cytosine + H2O + H+ -> Ammonium + uracil | cytosol | 3.5.4.1 | I572_RS08880 | -
PYNP2r: Pyrimidine-Nucleoside Phosphorylase (Uracil) | phosphate + Uridine <-> alpha-D-Ribose 1-phosphate + uracil | cytosol | 2.4.2.2, 2.4.2.3 | I572_RS00340 or WP_016176325.1 | -
PYNP1r: pyrimidine nucleoside phosphorylase cytosine | cytosine + alpha-D-Ribose 1-phosphate <-> Cytidine + phosphate | cytosol | 2.4.2.2 | WP_016176325.1 or I572_RS00340 | -
CYTD: Cytidine Deaminase | Cytidine + H2O + H+ -> Ammonium + Uridine | cytosol | 3.5.4.5 | (WP_016176323.1 or I572_RS00350) or I572_RS11350 | -
DCMPDAi: dCMP deaminase irreversible | dCMP + H2O + H+ -> dUMP + Ammonium | cytosol | - | I572_RS08830 | -
NTD1: 5-Nucleotidase (dUMP) | dUMP + H2O -> Deoxyuridine + phosphate | cytosol | 3.1.3.5, 3.1.3.89 | I572_RS08910 | -
DCTPAH: dCTP aminohydrolase (dUMP-forming) | dCTP + 2 H2O -> dUMP + Ammonium + Diphosphate | cytosol | - | WP_016176323.1 or I572_RS00350 | -
DHORDnad: NAD dependent dihydoorotic acid dehydrogenase | (S)-dihydroorotate + NAD+ -> H+ + NADH + Orotate | cytosol | - | 1139996.4.1649_10.peg or 1139996.4.1650_11.peg | -
DUTPDP: DUTP Diphosphatase | dUTP + H2O -> dUMP + H+ + Diphosphate | cytosol | 3.6.1.-, 3.6.1.23, 3.6.1.9 | I572_RS01650 or (WP_016175190.1 or I572_RS08800) | -
MCSNAH1r: 5-Methylcytosine aminohydrolase | 5-Methylcytosine + H2O + H+ -> Ammonium + Thymine | cytosol | 3.5.4.1 | I572_RS08880 | -
r0330: 5, 6-Dihydrothymine:NAD+ Oxidoreductase | H+ + NADH + Thymine -> 5,6-dihydrothymine + NAD+ | cytosol | 1.3.1.1 | I572_RS08330 | -
NTD2: 5-Nucleotidase (UMP) | H2O + UMP -> phosphate + Uridine | cytosol | 3.1.3.5 | I572_RS08910 | -
NTD3: 5-Nucleotidase (dCMP) | dCMP + H2O -> Deoxycytidine + phosphate | cytosol | 3.1.3.5, 3.1.3.89 | I572_RS08910 | -
DCYTD: Deoxycytidine Deaminase | Deoxycytidine + H2O + H+ -> Deoxyuridine + Ammonium | cytosol | 3.5.4.5 | (WP_016176323.1 or I572_RS00350) or I572_RS11350 | -
NTD4: 5-Nucleotidase (CMP) | CMP + H2O -> Cytidine + phosphate | cytosol | 3.1.3.5, 3.1.3.91 | I572_RS08910 | -
NTD5: 5-Nucleotidase (dTMP) | dTMP + H2O -> phosphate + Thymidine | cytosol | 3.1.3.35, 3.1.3.5, 3.1.3.89 | I572_RS08910 | -
r0236: 5, 6-Dihydrouracil:NAD+ Oxidoreductase | 5,6-dihydrouracil + NAD+ -> H+ + NADH + uracil | cytosol | 1.3.1.1 | I572_RS08330 | -